NT5040 (franciscozorrilla/melanie_screen_GEMs): Citric Acid Cycle
Organism: an organism or community that the file does not name
10 reactions and 6 genes.
The model file names no subsystems; reactions are grouped by the subsystem or pathway that their identifiers have in BiGG, VMH, KEGG or MetaCyc, so a group may be only a fragment of its pathway.

reaction | equation | compartment | EC | gene rule | PMID
Fumarase | Fumarate + H2O ⇌ L-Malate | cytosol | 4.2.1.2 | NZ_DS499534_1_59 and NZ_DS499546_1_35 | -
Malate dehydrogenase | L-Malate + Nicotinamide adenine dinucleotide ⇌ H+ + Nicotinamide adenine dinucleotide - reduced + Oxaloacetate | cytosol | 1.1.1.37 | NZ_DS499516_1_37 | -
Citrate synthase | Acetyl-CoA + H2O + Oxaloacetate → Citrate + Coenzyme A + H+ | cytosol | 2.3.3.3 | NZ_DS499543_1_12 | -
ATP-Citrate lyase | ATP + Citrate + Coenzyme A → Acetyl-CoA + ADP + Oxaloacetate + Phosphate | cytosol | 4.1.3.6 | - | -
Aconitase | Citrate ⇌ Isocitrate | cytosol | 4.2.1.3 | NZ_DS499516_1_100 | -
Aconitase (half-reaction B, Isocitrate hydro-lyase) | Cis-Aconitate + H2O ⇌ Isocitrate | cytosol | 4.2.1.3 | NZ_DS499516_1_100 | -
Isocitrate dehydrogenase (NADP) | Isocitrate + Nicotinamide adenine dinucleotide phosphate ⇌ 2-Oxoglutarate + CO2 + Nicotinamide adenine dinucleotide phosphate - reduced | cytosol | 1.1.1.42 | NZ_DS499516_1_99 | -
2-Oxogluterate dehydrogenase | 2-Oxoglutarate + Coenzyme A + Nicotinamide adenine dinucleotide → CO2 + Nicotinamide adenine dinucleotide - reduced + Succinyl-CoA | cytosol | 2.3.1.61 | - | -
Succinyl-CoA synthetase (ADP-forming) | ATP + Coenzyme A + Succinate ⇌ ADP + Phosphate + Succinyl-CoA | cytosol | 6.2.1.5 | - | -
Aconitase (half-reaction A, Citrate hydro-lyase) | Citrate ⇌ Cis-Aconitate + H2O | cytosol | 4.2.1.3 | NZ_DS499516_1_100 | -

Genes: NZ_DS499516_1_100, NZ_DS499543_1_12, NZ_DS499534_1_59, NZ_DS499546_1_35, NZ_DS499516_1_99, NZ_DS499516_1_37